Metabolic pathways - Vibrio fluvialis (part 2 of 9)
KEGG pathway vfl01100
Organism: Vibrio fluvialis (Prokaryotes > Bacteria > other Gammaproteobacteria > Vibrio)
Genes are placed on KEGG's reference pathway by orthology. The organism may not use every step.
Only part of this genome's gene assignments is listed here.

Valine/isoleucine biosynthesis, pyruvate => valine / 2-oxobutanoate => isoleucine (module M00019, complete in this genome)
6) New starting compound: 2-Oxobutanoate <=> (S)-2-Aceto-2-hydroxybutanoate. Pyruvate + 2-Oxobutanoate <=> (S)-2-Aceto-2-hydroxybutanoate + CO2 (R08648, EC 2.2.1.6). Catalysed by acetolactate synthase I/II/III large subunit: AL536_07880, AL536_20170; acetolactate synthase I/III small subunit: AL536_07885; acetolactate synthase II small subunit: AL536_20175.
7) (S)-2-Aceto-2-hydroxybutanoate <=> (R)-3-Hydroxy-3-methyl-2-oxopentanoate (R05069, EC 1.1.1.86). Catalysed by ketol-acid reductoisomerase: AL536_20000.
8) (R)-3-Hydroxy-3-methyl-2-oxopentanoate => (R)-2,3-Dihydroxy-3-methylpentanoate. (R)-2,3-Dihydroxy-3-methylpentanoate + NADP+ <=> (R)-3-Hydroxy-3-methyl-2-oxopentanoate + NADPH + H+ (R05068, EC 1.1.1.86). Catalysed by ketol-acid reductoisomerase: AL536_20000.
9) (R)-2,3-Dihydroxy-3-methylpentanoate <=> (S)-3-Methyl-2-oxopentanoic acid. (R)-2,3-Dihydroxy-3-methylpentanoate <=> (S)-3-Methyl-2-oxopentanoic acid + H2O (R05070, EC 4.2.1.9). Catalysed by dihydroxy-acid dehydratase: AL536_20185.
10) (S)-3-Methyl-2-oxopentanoic acid <=> L-Isoleucine. L-Isoleucine + 2-Oxoglutarate <=> (S)-3-Methyl-2-oxopentanoic acid + L-Glutamate (R02199, EC 2.6.1.42). Catalysed by branched-chain amino acid aminotransferase: AL536_20180.

Heme biosynthesis, plants and bacteria, glutamate => heme (module M00121, complete in this genome)
1) L-Glutamate <=> L-Glutamyl-tRNA(Glu). tRNA(Glu) + L-Glutamate + ATP <=> L-Glutamyl-tRNA(Glu) + Diphosphate + AMP (R05578, EC 6.1.1.17). Catalysed by glutamyl-tRNA synthetase: AL536_09335.
2) L-Glutamyl-tRNA(Glu) <=> (S)-4-Amino-5-oxopentanoate. L-Glutamyl-tRNA(Glu) + NADPH + H+ <=> (S)-4-Amino-5-oxopentanoate + tRNA(Glu) + NADP+ (R04109, EC 1.2.1.70). Catalysed by glutamyl-tRNA reductase: AL536_09590.
3) (S)-4-Amino-5-oxopentanoate <=> 5-Aminolevulinate. 5-Aminolevulinate <=> (S)-4-Amino-5-oxopentanoate (R02272, EC 5.4.3.8). Catalysed by glutamate-1-semialdehyde 2,1-aminomutase: hemL (AL536_08395).
4) 5-Aminolevulinate <=> Porphobilinogen. 2 5-Aminolevulinate <=> Porphobilinogen + 2 H2O (R00036, EC 4.2.1.24). Catalysed by porphobilinogen synthase: AL536_01540, AL536_20690.
5) Porphobilinogen <=> Hydroxymethylbilane. 4 Porphobilinogen + H2O <=> Hydroxymethylbilane + 4 Ammonia (R00084, EC 2.5.1.61). Catalysed by hydroxymethylbilane synthase: AL536_20750.
6) Hydroxymethylbilane <=> Uroporphyrinogen III. Hydroxymethylbilane <=> Uroporphyrinogen III + H2O (R03165, EC 4.2.1.75). Catalysed by uroporphyrinogen-III synthase: AL536_20745.
7) Uroporphyrinogen III <=> Coproporphyrinogen III. Uroporphyrinogen III <=> Coproporphyrinogen III + 4 CO2 (R03197, EC 4.1.1.37). Catalysed by uroporphyrinogen decarboxylase: AL536_19215.
8) Coproporphyrinogen III <=> Protoporphyrinogen IX. Coproporphyrinogen III + Oxygen <=> Protoporphyrinogen IX + 2 CO2 + 2 H2O (R03220, EC 1.3.3.3). Catalysed by coproporphyrinogen III oxidase: AL536_20060. Alternatively: Coproporphyrinogen III + 2 S-Adenosyl-L-methionine <=> Protoporphyrinogen IX + 2 CO2 + 2 L-Methionine + 2 5'-Deoxyadenosine (R06895, EC 1.3.98.3). Catalysed by oxygen-independent coproporphyrinogen III oxidase: hemN (AL536_20730).
9) Protoporphyrinogen IX <=> Protoporphyrin. Protoporphyrinogen IX + 3 Quinone <=> Protoporphyrin + 3 Hydroquinone (R09489, EC 1.3.5.3). Catalysed by menaquinone-dependent protoporphyrinogen oxidase: AL536_20415.
10) Protoporphyrin <=> Heme. Protoporphyrin + Fe2+ <=> Heme + 2 H+ (R00310, EC 4.98.1.1). Catalysed by protoporphyrin/coproporphyrin ferrochelatase: AL536_16245.

Histidine biosynthesis, PRPP => histidine (module M00026, complete in this genome)
1) 5-Phospho-alpha-D-ribose 1-diphosphate <=> 1-(5-Phospho-D-ribosyl)-ATP. 1-(5-Phospho-D-ribosyl)-ATP + Diphosphate <=> ATP + 5-Phospho-alpha-D-ribose 1-diphosphate (R01071, EC 2.4.2.17). Catalysed by ATP phosphoribosyltransferase: AL536_11990.
2) 1-(5-Phospho-D-ribosyl)-ATP <=> Phosphoribosyl-AMP. 1-(5-Phospho-D-ribosyl)-ATP + H2O <=> Phosphoribosyl-AMP + Diphosphate (R04035, EC 3.6.1.31). Catalysed by phosphoribosyl-AMP cyclohydrolase / phosphoribosyl-ATP pyrophosphohydrolase: AL536_12025.
3) Phosphoribosyl-AMP <=> 5-(5-Phospho-D-ribosylaminoformimino)-1-(5-phosphoribosyl)-imidazole-4-carboxamide. Phosphoribosyl-AMP + H2O <=> 5-(5-Phospho-D-ribosylaminoformimino)-1-(5-phosphoribosyl)-imidazole-4-carboxamide (R04037, EC 3.5.4.19). Catalysed by phosphoribosyl-AMP cyclohydrolase / phosphoribosyl-ATP pyrophosphohydrolase: AL536_12025.
4) 5-(5-Phospho-D-ribosylaminoformimino)-1-(5-phosphoribosyl)-imidazole-4-carboxamide <=> N-(5'-Phospho-D-1'-ribulosylformimino)-5-amino-1-(5''-phospho-D-ribosyl)-4-imidazolecarboxamide (R04640, EC 5.3.1.16). Catalysed by phosphoribosylformimino-5-aminoimidazole carboxamide ribotide isomerase: hisA (AL536_12015).
5) N-(5'-Phospho-D-1'-ribulosylformimino)-5-amino-1-(5''-phospho-D-ribosyl)-4-imidazolecarboxamide <=> D-erythro-1-(Imidazol-4-yl)glycerol 3-phosphate. N-(5'-Phospho-D-1'-ribulosylformimino)-5-amino-1-(5''-phospho-D-ribosyl)-4-imidazolecarboxamide + L-Glutamine <=> D-erythro-1-(Imidazol-4-yl)glycerol 3-phosphate + 1-(5'-Phosphoribosyl)-5-amino-4-imidazolecarboxamide + L-Glutamate (R04558, EC 4.3.2.10). Catalysed by imidazole glycerol-phosphate synthase subunit HisF: AL536_12020; imidazole glycerol-phosphate synthase subunit HisH: hisH (AL536_12010).
6) D-erythro-1-(Imidazol-4-yl)glycerol 3-phosphate <=> 3-(Imidazol-4-yl)-2-oxopropyl phosphate. D-erythro-1-(Imidazol-4-yl)glycerol 3-phosphate <=> 3-(Imidazol-4-yl)-2-oxopropyl phosphate + H2O (R03457, EC 4.2.1.19). Catalysed by imidazoleglycerol-phosphate dehydratase / histidinol-phosphatase: AL536_12005.
7) 3-(Imidazol-4-yl)-2-oxopropyl phosphate <=> L-Histidinol phosphate. L-Histidinol phosphate + 2-Oxoglutarate <=> 3-(Imidazol-4-yl)-2-oxopropyl phosphate + L-Glutamate (R03243, EC 2.6.1.9). Catalysed by histidinol-phosphate aminotransferase: AL536_07050, AL536_12000.
8) L-Histidinol phosphate <=> L-Histidinol. L-Histidinol phosphate + H2O <=> L-Histidinol + Orthophosphate (R03013, EC 3.1.3.15). Catalysed by imidazoleglycerol-phosphate dehydratase / histidinol-phosphatase: AL536_12005.
9) L-Histidinol <=> L-Histidinal. L-Histidinol + NAD+ <=> L-Histidinal + NADH + H+ (R03012, EC 1.1.1.23). Catalysed by histidinol dehydrogenase: hisD (AL536_11995).
10) L-Histidinal <=> L-Histidine. L-Histidinal + H2O + NAD+ <=> L-Histidine + NADH + H+ (R01163, EC 1.1.1.23). Catalysed by histidinol dehydrogenase: hisD.

KDO2-lipid A biosynthesis, Raetz pathway, LpxL-LpxM type (module M00060, complete in this genome)
1) UDP-N-acetyl-alpha-D-glucosamine <=> UDP-3-O-(3-hydroxytetradecanoyl)-N-acetylglucosamine. (3R)-3-Hydroxytetradecanoyl-[acyl-carrier protein] + UDP-N-acetyl-alpha-D-glucosamine <=> Acyl-carrier protein + UDP-3-O-(3-hydroxytetradecanoyl)-N-acetylglucosamine (R04567, EC 2.3.1.129). Catalysed by UDP-N-acetylglucosamine acyltransferase: AL536_09190.
2) UDP-3-O-(3-hydroxytetradecanoyl)-N-acetylglucosamine <=> UDP-3-O-(3-hydroxytetradecanoyl)-D-glucosamine. UDP-3-O-(3-hydroxytetradecanoyl)-N-acetylglucosamine + H2O <=> UDP-3-O-(3-hydroxytetradecanoyl)-D-glucosamine + Acetate (R04587, EC 3.5.1.108). Catalysed by UDP-3-O-[3-hydroxymyristoyl] N-acetylglucosamine deacetylase: lpxC (AL536_17825).
3) UDP-3-O-(3-hydroxytetradecanoyl)-D-glucosamine <=> UDP-2,3-bis(3-hydroxytetradecanoyl)glucosamine. UDP-3-O-(3-hydroxytetradecanoyl)-D-glucosamine + (3R)-3-Hydroxytetradecanoyl-[acyl-carrier protein] <=> UDP-2,3-bis(3-hydroxytetradecanoyl)glucosamine + Acyl-carrier protein (R04550, EC 2.3.1.191). Catalysed by UDP-3-O-[3-hydroxymyristoyl] glucosamine N-acyltransferase: lpxD (AL536_09180).
4) UDP-2,3-bis(3-hydroxytetradecanoyl)glucosamine <=> Lipid X. UDP-2,3-bis(3-hydroxytetradecanoyl)glucosamine + H2O <=> UMP + Lipid X (R04549, EC 3.6.1.54). Catalysed by UDP-2,3-diacylglucosamine hydrolase: lpxH (AL536_15180).
5) UDP-2,3-bis(3-hydroxytetradecanoyl)glucosamine + Lipid X <=> Lipid A disaccharide. UDP-2,3-bis(3-hydroxytetradecanoyl)glucosamine + Lipid X <=> UDP + Lipid A disaccharide (R04606, EC 2.4.1.182). Catalysed by lipid-A-disaccharide synthase: AL536_09195.
6) Lipid A disaccharide <=> 2,3,2'3'-Tetrakis(3-hydroxytetradecanoyl)-D-glucosaminyl-1,6-beta-D-glucosamine 1,4'-bisphosphate. ATP + Lipid A disaccharide <=> ADP + 2,3,2'3'-Tetrakis(3-hydroxytetradecanoyl)-D-glucosaminyl-1,6-beta-D-glucosamine 1,4'-bisphosphate (R04657, EC 2.7.1.130). Catalysed by tetraacyldisaccharide 4'-kinase: AL536_15315.
7) 2,3,2'3'-Tetrakis(3-hydroxytetradecanoyl)-D-glucosaminyl-1,6-beta-D-glucosamine 1,4'-bisphosphate <=> 3-Deoxy-D-manno-octulosonyl-lipid IV(A). 2,3,2'3'-Tetrakis(3-hydroxytetradecanoyl)-D-glucosaminyl-1,6-beta-D-glucosamine 1,4'-bisphosphate + CMP-3-deoxy-D-manno-octulosonate <=> 3-Deoxy-D-manno-octulosonyl-lipid IV(A) + CMP (R04658, EC 2.4.99.12). Catalysed by 3-deoxy-D-manno-octulosonic-acid transferase: AL536_19680.
8) 3-Deoxy-D-manno-octulosonyl-lipid IV(A) <=> KDO2-lipid IVA. 3-Deoxy-D-manno-octulosonyl-lipid IV(A) + CMP-3-deoxy-D-manno-octulosonate <=> KDO2-lipid IVA + CMP (R05074, EC 2.4.99.13). Catalysed by 3-deoxy-D-manno-octulosonic-acid transferase: AL536_19680.
9) KDO2-lipid IVA <=> Lauroyl-KDO2-lipid IV(A). Dodecanoyl-[acyl-carrier protein] + KDO2-lipid IVA <=> Lauroyl-KDO2-lipid IV(A) + Acyl-carrier protein (R05146, EC 2.3.1.241). Catalysed by Kdo2-lipid IVA lauroyltransferase/acyltransferase: AL536_19770.
10) Lauroyl-KDO2-lipid IV(A) <=> KDO2-lipid A. Tetradecanoyl-[acp] + Lauroyl-KDO2-lipid IV(A) <=> KDO2-lipid A + Acyl-carrier protein (R05075, EC 2.3.1.243). Catalysed by lauroyl-Kdo2-lipid IVA myristoyltransferase: msbB (AL536_19660).

Lysine biosynthesis, succinyl-DAP pathway, aspartate => lysine (module M00016, complete in this genome)
1) L-Aspartate <=> 4-Phospho-L-aspartate. ATP + L-Aspartate <=> ADP + 4-Phospho-L-aspartate (R00480, EC 2.7.2.4). Catalysed by aspartate kinase: AL536_01505, AL536_18105, AL536_18840; bifunctional aspartokinase / homoserine dehydrogenase 1: AL536_17680; bifunctional aspartokinase / homoserine dehydrogenase 2: metL (AL536_21570).
2) 4-Phospho-L-aspartate <=> L-Aspartate 4-semialdehyde. L-Aspartate 4-semialdehyde + Orthophosphate + NADP+ <=> 4-Phospho-L-aspartate + NADPH + H+ (R02291, EC 1.2.1.11). Catalysed by aspartate-semialdehyde dehydrogenase: AL536_09940, asd (AL536_10405).
3) L-Aspartate 4-semialdehyde <=> (2S,4S)-4-Hydroxy-2,3,4,5-tetrahydrodipicolinate. L-Aspartate 4-semialdehyde + Pyruvate <=> (2S,4S)-4-Hydroxy-2,3,4,5-tetrahydrodipicolinate + H2O (R10147, EC 4.3.3.7). Catalysed by 4-hydroxy-tetrahydrodipicolinate synthase: AL536_09685, AL536_12415.
4) (2S,4S)-4-Hydroxy-2,3,4,5-tetrahydrodipicolinate <=> 2,3,4,5-Tetrahydrodipicolinate. 2,3,4,5-Tetrahydrodipicolinate + NAD+ + H2O <=> (2S,4S)-4-Hydroxy-2,3,4,5-tetrahydrodipicolinate + NADH + H+ (R04198, EC 1.17.1.8). Catalysed by 4-hydroxy-tetrahydrodipicolinate reductase: AL536_17805. Alternatively: 2,3,4,5-Tetrahydrodipicolinate + NADP+ + H2O <=> (2S,4S)-4-Hydroxy-2,3,4,5-tetrahydrodipicolinate + NADPH + H+ (R04199, EC 1.17.1.8). Catalysed by 4-hydroxy-tetrahydrodipicolinate reductase: AL536_17805.
5) 2,3,4,5-Tetrahydrodipicolinate <=> N-Succinyl-2-L-amino-6-oxoheptanedioate. Succinyl-CoA + 2,3,4,5-Tetrahydrodipicolinate + H2O <=> CoA + N-Succinyl-2-L-amino-6-oxoheptanedioate (R04365, EC 2.3.1.117). Catalysed by 2,3,4,5-tetrahydropyridine-2,6-dicarboxylate N-succinyltransferase: dapD (AL536_17405).
6) N-Succinyl-2-L-amino-6-oxoheptanedioate <=> N-Succinyl-LL-2,6-diaminoheptanedioate. N-Succinyl-LL-2,6-diaminoheptanedioate + 2-Oxoglutarate <=> N-Succinyl-2-L-amino-6-oxoheptanedioate + L-Glutamate (R04475, EC 2.6.1.17). Catalysed by acetylornithine/N-succinyldiaminopimelate aminotransferase: AL536_21885.
7) N-Succinyl-LL-2,6-diaminoheptanedioate <=> LL-2,6-Diaminoheptanedioate. N-Succinyl-LL-2,6-diaminoheptanedioate + H2O <=> Succinate + LL-2,6-Diaminoheptanedioate (R02734, EC 3.5.1.18). Catalysed by succinyl-diaminopimelate desuccinylase: dapE (AL536_09705).
8) LL-2,6-Diaminoheptanedioate <=> meso-2,6-Diaminoheptanedioate (R02735, EC 5.1.1.7). Catalysed by diaminopimelate epimerase: AL536_20775.
9) meso-2,6-Diaminoheptanedioate <=> L-Lysine. meso-2,6-Diaminoheptanedioate <=> L-Lysine + CO2 (R00451, EC 4.1.1.20). Catalysed by diaminopimelate decarboxylase: lysA (AL536_20770).

Methionine biosynthesis, aspartate => homoserine => methionine (module M00017, complete in this genome)
1) L-Aspartate <=> 4-Phospho-L-aspartate. Reaction R00480 (AL536_01505, AL536_18105, AL536_18840, AL536_17680, metL), as in step 1 of module M00016.
2) 4-Phospho-L-aspartate <=> L-Aspartate 4-semialdehyde. Reaction R02291 (AL536_09940, asd), as in step 2 of module M00016.
3) L-Aspartate 4-semialdehyde <=> L-Homoserine. L-Homoserine + NAD+ <=> L-Aspartate 4-semialdehyde + NADH + H+ (R01773, EC 1.1.1.3). Catalysed by bifunctional aspartokinase / homoserine dehydrogenase 1: AL536_17680; bifunctional aspartokinase / homoserine dehydrogenase 2: metL. Alternatively: L-Homoserine + NADP+ <=> L-Aspartate 4-semialdehyde + NADPH + H+ (R01775, EC 1.1.1.3). Catalysed by bifunctional aspartokinase / homoserine dehydrogenase 1: AL536_17680; bifunctional aspartokinase / homoserine dehydrogenase 2: metL.
4) L-Homoserine <=> O-Succinyl-L-homoserine. Succinyl-CoA + L-Homoserine <=> CoA + O-Succinyl-L-homoserine (R01777, EC 2.3.1.46). Catalysed by homoserine O-succinyltransferase/O-acetyltransferase: AL536_14195.
5) O-Succinyl-L-homoserine <=> L-Cystathionine. O-Succinyl-L-homoserine + L-Cysteine <=> L-Cystathionine + Succinate (R03260, EC 2.5.1.48). Catalysed by cystathionine gamma-synthase: metB (AL536_21575).
6) From the product of step 3: L-Homoserine <=> O-Phospho-L-homoserine. ATP + L-Homoserine <=> ADP + O-Phospho-L-homoserine (R01771, EC 2.7.1.39). Catalysed by homoserine kinase: AL536_17675.
7) O-Phospho-L-homoserine <=> L-Cystathionine. Reaction R13363.
8) L-Cystathionine <=> L-Homocysteine. L-Cystathionine + H2O <=> L-Homocysteine + Ammonia + Pyruvate (R01286, EC 4.4.1.13). Catalysed by cysteine-S-conjugate beta-lyase: AL536_12375; cysteine-S-conjugate beta-lyase: AL536_03370.
9) L-Homocysteine <=> L-Methionine. 5-Methyltetrahydrofolate + L-Homocysteine <=> Tetrahydrofolate + L-Methionine (R00946, EC 2.1.1.13). Catalysed by 5-methyltetrahydrofolate--homocysteine methyltransferase: AL536_18845. Alternatively: 5-Methyltetrahydropteroyltri-L-glutamate + L-Homocysteine <=> Tetrahydropteroyltri-L-glutamate + L-Methionine (R04405, EC 2.1.1.14). Catalysed by 5-methyltetrahydropteroyltriglutamate--homocysteine methyltransferase: AL536_01740, AL536_14860.

Cobalamin biosynthesis, cobyrinate a,c-diamide => cobalamin (module M00122, complete in this genome)
1) Cob(II)yrinate a,c diamide <=> Adenosyl cobyrinate a,c diamide. 2 ATP + 2 Cob(II)yrinate a,c diamide + [Reduced NADPH---hemoprotein reductase] <=> 2 Triphosphate + 2 Adenosyl cobyrinate a,c diamide + [Oxidized NADPH---hemoprotein reductase] (R12184, EC 2.5.1.17). Catalysed by cob(I)alamin adenosyltransferase: cobO (AL536_15925).
2) Adenosyl cobyrinate a,c diamide <=> Adenosyl cobyrinate hexaamide. Adenosyl cobyrinate a,c diamide + 4 L-Glutamine + 4 ATP + 4 H2O <=> Adenosyl cobyrinate hexaamide + 4 L-Glutamate + 4 Orthophosphate + 4 ADP (R05225, EC 6.3.5.10). Catalysed by adenosylcobyric acid synthase: AL536_02765.
3) Adenosyl cobyrinate hexaamide <=> Adenosyl cobinamide. ATP + Adenosyl cobyrinate hexaamide + (R)-1-Aminopropan-2-ol <=> ADP + Orthophosphate + Adenosyl cobinamide (R07302, EC 6.3.1.10). Catalysed by adenosylcobinamide-phosphate synthase: AL536_17755.
4) Adenosyl cobinamide <=> Adenosyl cobinamide phosphate. Adenosyl cobinamide + ATP <=> Adenosyl cobinamide phosphate + ADP (R05221, EC 2.7.1.156). Catalysed by adenosylcobinamide kinase / adenosylcobinamide-phosphate guanylyltransferase: AL536_14295. Alternatively: Adenosyl cobinamide + GTP <=> Adenosyl cobinamide phosphate + GDP (R06558, EC 2.7.1.156). Catalysed by adenosylcobinamide kinase / adenosylcobinamide-phosphate guanylyltransferase: AL536_14295.
- Alternative to steps 3-4: Adenosyl cobyrinate hexaamide <=> Adenosyl cobinamide phosphate. Adenosyl cobyrinate hexaamide + D-1-Aminopropan-2-ol O-phosphate + ATP <=> Adenosyl cobinamide phosphate + ADP + Orthophosphate (R06529, EC 6.3.1.10). Catalysed by adenosylcobinamide-phosphate synthase: AL536_17755.
5) Adenosyl cobinamide phosphate <=> Adenosine-GDP-cobinamide. Adenosyl cobinamide phosphate + GTP <=> Adenosine-GDP-cobinamide + Diphosphate (R05222, EC 2.7.7.62). Catalysed by adenosylcobinamide kinase / adenosylcobinamide-phosphate guanylyltransferase: AL536_14295.
6) New starting compound: Dimethylbenzimidazole <=> N1-(5-Phospho-alpha-D-ribosyl)-5,6-dimethylbenzimidazole. Nicotinate D-ribonucleotide + Dimethylbenzimidazole <=> Nicotinate + N1-(5-Phospho-alpha-D-ribosyl)-5,6-dimethylbenzimidazole + H+ (R04148, EC 2.4.2.21). Catalysed by nicotinate-nucleotide--dimethylbenzimidazole phosphoribosyltransferase: cobT (AL536_14305).
7) N1-(5-Phospho-alpha-D-ribosyl)-5,6-dimethylbenzimidazole <=> alpha-Ribazole. N1-(5-Phospho-alpha-D-ribosyl)-5,6-dimethylbenzimidazole + H2O <=> alpha-Ribazole + Orthophosphate (R04594, EC 3.1.3.73). Catalysed by alpha-ribazole phosphatase: AL536_14290.
8) Adenosine-GDP-cobinamide + alpha-Ribazole <=> Cobamide coenzyme. Cobamide coenzyme + GMP <=> Adenosine-GDP-cobinamide + alpha-Ribazole (R05223, EC 2.7.8.26). Catalysed by adenosylcobinamide-GDP ribazoletransferase: AL536_14300.

Riboflavin biosynthesis, plants and bacteria, GTP => riboflavin/FMN/FAD (module M00125, complete in this genome)
1) GTP <=> 2,5-Diamino-6-(5-phospho-D-ribosylamino)pyrimidin-4(3H)-one. GTP + 4 H2O <=> Formate + 2,5-Diamino-6-(5-phospho-D-ribosylamino)pyrimidin-4(3H)-one + 2 Orthophosphate (R00425, EC 3.5.4.25). Catalysed by GTP cyclohydrolase II: AL536_12745; 3,4-dihydroxy 2-butanone 4-phosphate synthase / GTP cyclohydrolase II: ribB (AL536_09090).
2) 2,5-Diamino-6-(5-phospho-D-ribosylamino)pyrimidin-4(3H)-one <=> 5-Amino-6-(5'-phosphoribosylamino)uracil. 2,5-Diamino-6-(5-phospho-D-ribosylamino)pyrimidin-4(3H)-one + H2O <=> 5-Amino-6-(5'-phosphoribosylamino)uracil + Ammonia (R03459, EC 3.5.4.26). Catalysed by diaminohydroxyphosphoribosylaminopyrimidine deaminase / 5-amino-6-(5-phosphoribosylamino)uracil reductase: ribD (AL536_09080).
3) 5-Amino-6-(5'-phosphoribosylamino)uracil <=> 5-Amino-6-(5'-phospho-D-ribitylamino)uracil. 5-Amino-6-(5'-phospho-D-ribitylamino)uracil + NADP+ <=> 5-Amino-6-(5'-phosphoribosylamino)uracil + NADPH + H+ (R03458, EC 1.1.1.193). Catalysed by diaminohydroxyphosphoribosylaminopyrimidine deaminase / 5-amino-6-(5-phosphoribosylamino)uracil reductase: ribD.
4) 5-Amino-6-(5'-phospho-D-ribitylamino)uracil <=> 5-Amino-6-(1-D-ribitylamino)uracil. 5-Amino-6-(5'-phospho-D-ribitylamino)uracil + H2O <=> 5-Amino-6-(1-D-ribitylamino)uracil + Orthophosphate (R07280, EC 3.1.3.104). Catalysed by FMN hydrolase / 5-amino-6-(5-phospho-D-ribitylamino)uracil phosphatase: AL536_04515, AL536_20790.
5) New starting compound: D-Ribulose 5-phosphate <=> L-3,4-Dihydroxybutan-2-one 4-phosphate. D-Ribulose 5-phosphate <=> L-3,4-Dihydroxybutan-2-one 4-phosphate + Formate (R07281, EC 4.1.99.12). Catalysed by 3,4-dihydroxy 2-butanone 4-phosphate synthase: AL536_00035; 3,4-dihydroxy 2-butanone 4-phosphate synthase / GTP cyclohydrolase II: ribB.
6) 5-Amino-6-(1-D-ribitylamino)uracil + L-3,4-Dihydroxybutan-2-one 4-phosphate <=> 6,7-Dimethyl-8-(D-ribityl)lumazine. 5-Amino-6-(1-D-ribitylamino)uracil + L-3,4-Dihydroxybutan-2-one 4-phosphate <=> 6,7-Dimethyl-8-(D-ribityl)lumazine + 2 H2O + Orthophosphate (R04457, EC 2.5.1.78). Catalysed by 6,7-dimethyl-8-ribityllumazine synthase: AL536_09095.
7) 6,7-Dimethyl-8-(D-ribityl)lumazine <=> Riboflavin. 2 6,7-Dimethyl-8-(D-ribityl)lumazine <=> Riboflavin + 5-Amino-6-(1-D-ribitylamino)uracil (R00066, EC 2.5.1.9). Catalysed by riboflavin synthase: AL536_09085, AL536_13265.
8) Riboflavin <=> FMN. ATP + Riboflavin <=> ADP + FMN (R00549, EC 2.7.1.26). Catalysed by riboflavin kinase / FMN adenylyltransferase: AL536_08685.
9) FMN <=> FAD. ATP + FMN <=> Diphosphate + FAD (R00161, EC 2.7.7.2). Catalysed by riboflavin kinase / FMN adenylyltransferase: AL536_08685.

Menaquinone biosynthesis, chorismate (+ polyprenyl-PP) => menaquinol (module M00116, complete in this genome)
1) Chorismate <=> Isochorismate (R01717, EC 5.4.4.2). Catalysed by isochorismate synthase: AL536_11435; menaquinone-specific isochorismate synthase: AL536_10655.
2) Isochorismate <=> 2-Succinyl-5-enolpyruvyl-6-hydroxy-3-cyclohexene-1-carboxylate. Isochorismate + 2-Oxoglutarate <=> 2-Succinyl-5-enolpyruvyl-6-hydroxy-3-cyclohexene-1-carboxylate + CO2 (R08165, EC 2.2.1.9). Catalysed by 2-succinyl-5-enolpyruvyl-6-hydroxy-3-cyclohexene-1-carboxylate synthase: AL536_10660.
3) 2-Succinyl-5-enolpyruvyl-6-hydroxy-3-cyclohexene-1-carboxylate <=> (1R,6R)-6-Hydroxy-2-succinylcyclohexa-2,4-diene-1-carboxylate. 2-Succinyl-5-enolpyruvyl-6-hydroxy-3-cyclohexene-1-carboxylate <=> (1R,6R)-6-Hydroxy-2-succinylcyclohexa-2,4-diene-1-carboxylate + Pyruvate (R08166, EC 4.2.99.20). Catalysed by 2-succinyl-6-hydroxy-2,4-cyclohexadiene-1-carboxylate synthase: AL536_10665.
4) (1R,6R)-6-Hydroxy-2-succinylcyclohexa-2,4-diene-1-carboxylate <=> 2-Succinylbenzoate. 2-Succinylbenzoate + H2O <=> (1R,6R)-6-Hydroxy-2-succinylcyclohexa-2,4-diene-1-carboxylate (R04031, EC 4.2.1.113). Catalysed by o-succinylbenzoate synthase: AL536_10675.
5) 2-Succinylbenzoate <=> 2-Succinylbenzoyl-CoA. ATP + 2-Succinylbenzoate + CoA <=> AMP + Diphosphate + 2-Succinylbenzoyl-CoA (R04030, EC 6.2.1.26). Catalysed by o-succinylbenzoate---CoA ligase: AL536_10680.
6) 2-Succinylbenzoyl-CoA <=> 1,4-Dihydroxy-2-naphthoyl-CoA. 2-Succinylbenzoyl-CoA <=> 1,4-Dihydroxy-2-naphthoyl-CoA + H2O (R07263, EC 4.1.3.36). Catalysed by naphthoate synthase: AL536_10670.
7) 1,4-Dihydroxy-2-naphthoyl-CoA <=> 1,4-Dihydroxy-2-naphthoate. 1,4-Dihydroxy-2-naphthoyl-CoA + H2O <=> 1,4-Dihydroxy-2-naphthoate + CoA (R07262, EC 3.1.2.28). Catalysed by 1,4-dihydroxy-2-naphthoyl-CoA hydrolase: AL536_03720.
8) 1,4-Dihydroxy-2-naphthoate + all-trans-Polyprenyl diphosphate <=> Demethylmenaquinol. all-trans-Polyprenyl diphosphate + 1,4-Dihydroxy-2-naphthoate <=> Demethylmenaquinol + Diphosphate + CO2 (R10757, EC 2.5.1.74). Catalysed by 1,4-dihydroxy-2-naphthoate polyprenyltransferase: AL536_21620.
9) Demethylmenaquinol <=> Menaquinol. Demethylmenaquinol + S-Adenosyl-L-methionine <=> Menaquinol + S-Adenosyl-L-homocysteine (R09736, EC 2.1.1.163). Catalysed by demethylmenaquinone methyltransferase / 2-methoxy-6-polyprenyl-1,4-benzoquinol methylase: AL536_20655.

Thiamine biosynthesis, prokaryotes, AIR (+ DXP/tyrosine) => TMP/TPP (module M00127, complete in this genome)
1) Sulfur-carrier protein <=> Adenylyl-[sulfur-carrier protein]. Sulfur-carrier protein + ATP <=> Adenylyl-[sulfur-carrier protein] + Diphosphate (R07459, EC 2.7.7.73). Catalysed by sulfur carrier protein ThiS adenylyltransferase: AL536_20485.
2) Adenylyl-[sulfur-carrier protein] <=> Thiocarboxy-[sulfur-carrier protein]. [Enzyme]-S-sulfanylcysteine + Adenylyl-[sulfur-carrier protein] + Reduced acceptor <=> AMP + Thiocarboxy-[sulfur-carrier protein] + [Enzyme]-cysteine + Acceptor (R07461, EC 2.8.1.4). Catalysed by tRNA uracil 4-sulfurtransferase: AL536_16610.
3) New starting compound: L-Tyrosine <=> Iminoglycine. L-Tyrosine + S-Adenosyl-L-methionine + Reduced acceptor <=> Iminoglycine + 4-Cresol + 5'-Deoxyadenosine + L-Methionine + Acceptor (R10246, EC 4.1.99.19). Catalysed by 2-iminoacetate synthase: thiH (AL536_20500).
4) 1-Deoxy-D-xylulose 5-phosphate + Iminoglycine + Thiocarboxy-[sulfur-carrier protein] <=> 2-[(2R,5Z)-2-Carboxy-4-methylthiazol-5(2H)-ylidene]ethyl phosphate. 1-Deoxy-D-xylulose 5-phosphate + Iminoglycine + Thiocarboxy-[sulfur-carrier protein] <=> 2-[(2R,5Z)-2-Carboxy-4-methylthiazol-5(2H)-ylidene]ethyl phosphate + Sulfur-carrier protein + 2 H2O (R10247, EC 2.8.1.10). Catalysed by thiazole synthase: AL536_20495.
5) 2-[(2R,5Z)-2-Carboxy-4-methylthiazol-5(2H)-ylidene]ethyl phosphate <=> 2-(2-Carboxy-4-methylthiazol-5-yl)ethyl phosphate. Reaction R09977.
6) New starting compound: Aminoimidazole ribotide <=> 4-Amino-2-methyl-5-(phosphooxymethyl)pyrimidine. Aminoimidazole ribotide + S-Adenosyl-L-methionine <=> 4-Amino-2-methyl-5-(phosphooxymethyl)pyrimidine + 5'-Deoxyadenosine + L-Methionine + Formate + CO (R03472, EC 4.1.99.17). Catalysed by phosphomethylpyrimidine synthase: AL536_20475.
7) 4-Amino-2-methyl-5-(phosphooxymethyl)pyrimidine <=> 4-Amino-5-hydroxymethyl-2-methylpyrimidine diphosphate. ATP + 4-Amino-2-methyl-5-(phosphooxymethyl)pyrimidine <=> ADP + 4-Amino-5-hydroxymethyl-2-methylpyrimidine diphosphate (R04509, EC 2.7.4.7). Catalysed by hydroxymethylpyrimidine/phosphomethylpyrimidine kinase: thiD (AL536_11530).
8) 4-Amino-5-hydroxymethyl-2-methylpyrimidine diphosphate + 2-(2-Carboxy-4-methylthiazol-5-yl)ethyl phosphate <=> Thiamin monophosphate. 4-Amino-5-hydroxymethyl-2-methylpyrimidine diphosphate + 2-(2-Carboxy-4-methylthiazol-5-yl)ethyl phosphate <=> Thiamin monophosphate + Diphosphate + CO2 (R10712, EC 2.5.1.3). Catalysed by thiamine-phosphate pyrophosphorylase: thiE (AL536_11520), AL536_20480.
9) Thiamin monophosphate <=> Thiamin diphosphate. ATP + Thiamin monophosphate <=> ADP + Thiamin diphosphate (R00617, EC 2.7.4.16). Catalysed by thiamine-monophosphate kinase: AL536_09105.

Deoxyribonucleotide biosynthesis, ADP/GDP/CDP/UDP => dATP/dGTP/dCTP/dUTP (module M00053, complete in this genome)
1) ADP <=> dADP. dADP + Thioredoxin disulfide + H2O <=> Thioredoxin + ADP (R02017, EC 1.17.4.1). Catalysed by ribonucleoside-diphosphate reductase alpha chain: AL536_12725; ribonucleoside-diphosphate reductase beta chain: AL536_12720.
2) dADP <=> dATP. ATP + dADP <=> ADP + dATP (R01137, EC 2.7.4.6). Catalysed by nucleoside-diphosphate kinase: AL536_17115.
3) New starting compound: GDP <=> dGDP. dGDP + Thioredoxin disulfide + H2O <=> GDP + Thioredoxin (R02019, EC 1.17.4.1). Catalysed by ribonucleoside-diphosphate reductase alpha chain: AL536_12725; ribonucleoside-diphosphate reductase beta chain: AL536_12720.
4) dGDP <=> dGTP. ATP + dGDP <=> ADP + dGTP (R01857, EC 2.7.4.6). Catalysed by nucleoside-diphosphate kinase: AL536_17115.
5) New starting compound: CDP <=> dCDP. dCDP + Thioredoxin disulfide + H2O <=> Thioredoxin + CDP (R02024, EC 1.17.4.1). Catalysed by ribonucleoside-diphosphate reductase alpha chain: AL536_12725; ribonucleoside-diphosphate reductase beta chain: AL536_12720.
6) dCDP <=> dCTP. ATP + dCDP <=> ADP + dCTP (R02326, EC 2.7.4.6). Catalysed by nucleoside-diphosphate kinase: AL536_17115.
7) New starting compound: UDP <=> dUDP. dUDP + Thioredoxin disulfide + H2O <=> Thioredoxin + UDP (R02018, EC 1.17.4.1). Catalysed by ribonucleoside-diphosphate reductase alpha chain: AL536_12725; ribonucleoside-diphosphate reductase beta chain: AL536_12720.
8) dUDP <=> dUTP. ATP + dUDP <=> ADP + dUTP (R02331, EC 2.7.4.6). Catalysed by nucleoside-diphosphate kinase: AL536_17115.

Gluconeogenesis, oxaloacetate => fructose-6P (module M00003, complete in this genome)
1) Oxaloacetate <=> Phosphoenolpyruvate. ATP + Oxaloacetate <=> ADP + Phosphoenolpyruvate + CO2 (R00341, EC 4.1.1.49). Catalysed by phosphoenolpyruvate carboxykinase (ATP): pckA (AL536_21250).
2) Phosphoenolpyruvate <=> 2-Phospho-D-glycerate. 2-Phospho-D-glycerate <=> Phosphoenolpyruvate + H2O (R00658, EC 4.2.1.11). Catalysed by enolase 1/2/3: AL536_08040.
3) 2-Phospho-D-glycerate <=> 3-Phospho-D-glycerate (R01518, EC 5.4.2.12). Catalysed by 2,3-bisphosphoglycerate-independent phosphoglycerate mutase: AL536_19195.
4) 3-Phospho-D-glycerate <=> 3-Phospho-D-glyceroyl phosphate. ATP + 3-Phospho-D-glycerate <=> ADP + 3-Phospho-D-glyceroyl phosphate (R01512, EC 2.7.2.3). Catalysed by phosphoglycerate kinase: pgk (AL536_18380).
5) 3-Phospho-D-glyceroyl phosphate <=> D-Glyceraldehyde 3-phosphate. D-Glyceraldehyde 3-phosphate + Orthophosphate + NAD+ <=> 3-Phospho-D-glyceroyl phosphate + NADH + H+ (R01061, EC 1.2.1.12). Catalysed by glyceraldehyde 3-phosphate dehydrogenase (phosphorylating): AL536_01340, gap (AL536_15800).
6) D-Glyceraldehyde 3-phosphate <=> Glycerone phosphate (R01015, EC 5.3.1.1). Catalysed by triosephosphate isomerase (TIM): AL536_21635.
7) Glycerone phosphate + D-Glyceraldehyde 3-phosphate <=> D-Fructose 1,6-bisphosphate. D-Fructose 1,6-bisphosphate <=> Glycerone phosphate + D-Glyceraldehyde 3-phosphate (R01068, EC 4.1.2.13). Catalysed by fructose-bisphosphate aldolase, class II: AL536_18375.
8) D-Fructose 1,6-bisphosphate <=> D-Fructose 6-phosphate. D-Fructose 1,6-bisphosphate + H2O <=> D-Fructose 6-phosphate + Orthophosphate (R00762, EC 3.1.3.11). Catalysed by fructose-1,6-bisphosphatase II: glpX (AL536_21555); fructose-1,6-bisphosphatase I: AL536_22250.

Ubiquinone biosynthesis, prokaryotes, chorismate (+ polyprenyl-PP) => ubiquinol (module M00117, complete in this genome)
1) Chorismate <=> 4-Hydroxybenzoate. 4-Hydroxybenzoate + Pyruvate <=> Chorismate (R01302, EC 4.1.3.40). Catalysed by chorismate lyase: AL536_20935.
2) 4-Hydroxybenzoate + all-trans-Polyprenyl diphosphate <=> 4-Hydroxy-3-polyprenylbenzoate. all-trans-Polyprenyl diphosphate + 4-Hydroxybenzoate <=> 4-Hydroxy-3-polyprenylbenzoate + Diphosphate (R05000, EC 2.5.1.39). Catalysed by 4-hydroxybenzoate polyprenyltransferase: ubiA (AL536_20940).
